A KEGG organism pathway
Organism: Francisella tularensis subsp. holarctica OSU18 (Prokaryotes > Bacteria > other Gammaproteobacteria > Francisella)
The steps and any description are KEGG's general ones. This genome's genes are matched to them by orthology.

[Reactions]
3-Oxo-OPC8-CoA => OPC6-CoA. OPC6-CoA + Acetyl-CoA <=> CoA + 3-Oxo-OPC8-CoA (R07891, EC 2.3.1.16). Catalysed by acetyl-CoA acyltransferase: fadA (FTH_0583).
3-Oxo-OPC6-CoA => OPC4-CoA. OPC4-CoA + Acetyl-CoA <=> CoA + 3-Oxo-OPC6-CoA (R07895, EC 2.3.1.16). Catalysed by acetyl-CoA acyltransferase: fadA.
3-Oxo-OPC4-CoA => (+)-7-Isojasmonic acid CoA. (+)-7-Isojasmonic acid CoA + Acetyl-CoA <=> CoA + 3-Oxo-OPC4-CoA (R07899, EC 2.3.1.16). Catalysed by acetyl-CoA acyltransferase: fadA.

The pathway described above: alpha-Linolenic acid metabolism - Francisella tularensis subsp. holarctica OSU18
KEGG pathway fth00592
Class: Metabolism > Lipid metabolism
